One subsystem of iMM1415 (pascalaldo/bigg_models_data), a genome-scale metabolic model of Mus musculus: 102 reactions and 5 genes.

1. 11-deoxycortisol intracellular transport
   11docrtsl c [cytosol] ⇌ 11docrtsl c [endoplasmic reticulum]

2. 11-deoxycorticosterone intracellular transport
   11-Deoxycorticosterone [cytosol] ⇌ 11-Deoxycorticosterone [endoplasmic reticulum]

3. 4-methylpentanal transport (ER)
   4-Methylpentanal [cytosol] ⇌ 4-Methylpentanal [endoplasmic reticulum]

4. Glucuronidated compound transport
   5alpha-Dihydrotestosterone glucuronide [cytosol] ⇌ 5alpha-Dihydrotestosterone glucuronide [endoplasmic reticulum]

5. 5 alpha dihydrotesterone intracellular transport
   5alpha-Dihydrotestosterone [endoplasmic reticulum] ⇌ 5alpha-Dihydrotestosterone [cytosol]

6. Hydroxylated testosterone transport
   6 beta hydroxy testosterone [cytosol] ⇌ 6 beta hydroxy testosterone [endoplasmic reticulum]

7. Cholesterol precursor intracellular transport
   Cholesta-5,7-dien-3beta-ol [endoplasmic reticulum] ⇌ Cholesta-5,7-dien-3beta-ol [cytosol]

8. Acetaldehyde reversible transport (ER)
   Acetaldehyde [endoplasmic reticulum] ⇌ Acetaldehyde [cytosol]

9. Acetyl-coa transport
   Acetyl-CoA [cytosol] ⇌ Acetyl-CoA [endoplasmic reticulum]
   Genes: Slc33a1

10. Glucuronidated compound transport
   Etiocholan-3alpha-ol-17-one 3-glucuronide [cytosol] ⇌ Etiocholan-3alpha-ol-17-one 3-glucuronide [endoplasmic reticulum]

11. S-Adenosyl-L-homocysteine intracellular diffusion
   S-Adenosyl-L-homocysteine [cytosol] ⇌ S-Adenosyl-L-homocysteine [endoplasmic reticulum]

12. S-Adenosyl-L-methionine intracellular diffusion
   S-Adenosyl-L-methionine [cytosol] ⇌ S-Adenosyl-L-methionine [endoplasmic reticulum]

13. AMP transporter, endoplasmic reticulum
   AMP C10H12N5O7P [cytosol] ⇌ AMP C10H12N5O7P [endoplasmic reticulum]

14. Glucuronidated compound transport (ER)
   Androsterone glucuronide [cytosol] ⇌ Androsterone glucuronide [endoplasmic reticulum]

15. Androsterone intracellular transport
   Andrstrn c [endoplasmic reticulum] ⇌ Andrstrn c [cytosol]

16. Intracellular transport
   Arachidonic acid [cytosol] ⇌ Arachidonic acid [endoplasmic reticulum]

17. ADP/ATP transporter, endoplasmic reticulum, EC 2.7.4.6
   ADP C10H12N5O10P2 [endoplasmic reticulum] + ATP C10H12N5O13P3 [cytosol] ⇌ ATP C10H12N5O13P3 [endoplasmic reticulum] + ADP C10H12N5O10P2 [cytosol]

18. AMP/ATP transporter, endoplasmic reticulum
   ATP C10H12N5O13P3 [cytosol] + AMP C10H12N5O7P [endoplasmic reticulum] ⇌ AMP C10H12N5O7P [cytosol] + ATP C10H12N5O13P3 [endoplasmic reticulum]

19. Asn__X__Ser/Thrtr
   Asn__X__Ser/Thr [endoplasmic reticulum] ⇌ Asn__X__Ser/Thr [lysosome]

20. Glucuronidated compound transport
   Bilirubin beta-diglucuronide [cytosol] ⇌ Bilirubin beta-diglucuronide [endoplasmic reticulum]

21. Glucuronidated compound transport
   Bilirubin monoglucuronide [cytosol] ⇌ Bilirubin monoglucuronide [endoplasmic reticulum]

22. Lipid, flip-flop intracellular transport
   Bilirubin cytosol [cytosol] ⇌ Bilirubin cytosol [endoplasmic reticulum]

23. Benzene transporter, endoplasmic reticulum
   Benzoate [cytosol] ⇌ Benzoate [endoplasmic reticulum]

24. Carbamoyl phosphate transport, endoplasmic reticulum
   Carbamoyl phosphate [cytosol] + Phosphate [cytosol] + Diphosphate [cytosol] ⇌ Carbamoyl phosphate [endoplasmic reticulum] + Phosphate [endoplasmic reticulum] + Diphosphate [endoplasmic reticulum]

25. Ceramide transport protein
   Ceramide (homo sapiens) [cytosol] ⇌ Ceramide (homo sapiens) [endoplasmic reticulum]
   Genes: Cert1

26. Ceramide transport protein
   Glucocerebroside (homo sapiens) [cytosol] ⇌ Glucocerebroside (homo sapiens) [endoplasmic reticulum]
   Genes: Cert1

27. Choline intracellular transport
   Choline C5H14NO [endoplasmic reticulum] ⇌ Choline C5H14NO [cytosol]

28. CO2 endoplasmic reticular transport via diffusion
   CO2 [cytosol] ⇌ CO2 [endoplasmic reticulum]

29. COA transporter, endoplasmic reticulum
   CoA [cytosol] ⇌ CoA [endoplasmic reticulum]

30. Cortisol intracellular transport
   Crtsl c [cytosol] ⇌ Crtsl c [endoplasmic reticulum]

31. Corticosterone intracellular transport
   Corticosterone [cytosol] ⇌ Corticosterone [endoplasmic reticulum]

32. Diacylglycerol ER export
   Diacylglycerol (homo sapiens) [endoplasmic reticulum] → Diacylglycerol (homo sapiens) [cytosol]

33. Dehydroepiandrosterone transport
   Dehydroepiandrosterone [endoplasmic reticulum] ⇌ Dehydroepiandrosterone [cytosol]

34. Xenobiotic transport
   Hydroxylated ebastine [endoplasmic reticulum] ⇌ Hydroxylated ebastine [cytosol]

35. Xenobiotic transport
   Ebastine c [endoplasmic reticulum] ⇌ Ebastine c [cytosol]

36. Glucuronidated compound transport
   17beta-estradiol 3-glucosiduronic acid [cytosol] ⇌ 17beta-estradiol 3-glucosiduronic acid [endoplasmic reticulum]

37. Estradiol intracellular transport
   Estradiol c [endoplasmic reticulum] ⇌ Estradiol c [cytosol]

38. Glucuronidated compound transport
   16-Glucuronide-estriol [cytosol] ⇌ 16-Glucuronide-estriol [endoplasmic reticulum]

39. Estriol intracellular transport
   Estriol c [endoplasmic reticulum] ⇌ Estriol c [cytosol]

40. Glucuronidated compound transport
   Estrone 3-glucosiduronic acid [cytosol] ⇌ Estrone 3-glucosiduronic acid [endoplasmic reticulum]

41. Estrone intracellular transport
   Estrone cytosol [endoplasmic reticulum] ⇌ Estrone cytosol [cytosol]

42. FADH2 transporter, endoplasmic reticulum
   FADH2 [cytosol] → FADH2 [endoplasmic reticulum]

43. FAD transporter, endoplasmic reticulum
   FAD [endoplasmic reticulum] → FAD [cytosol]

44. FOR transporter, endoplasmic reticulum
   Formate [cytosol] ⇌ Formate [endoplasmic reticulum]

45. Glucose 6 phosphate endoplasmic reticular transport via diffusion
   D-Glucose 6-phosphate [cytosol] ⇌ D-Glucose 6-phosphate [endoplasmic reticulum]
   Genes: Slc37a4

46. Glucosaminyl-acylphosphatidylinositol ER flippase
   Glucosaminyl-acylphosphatidylinositol [cytosol] → Glucosaminyl-acylphosphatidylinositol [endoplasmic reticulum]

47. D-glucurono-6,3-lactone transport, endoplasmic reticulum
   D-glucurono-6,3-lactone [cytosol] ⇌ D-glucurono-6,3-lactone [endoplasmic reticulum]

48. Glucuronate endoplasmic reticular transport
   D-Glucuronate [cytosol] → D-Glucuronate [endoplasmic reticulum]

49. Glucose transport, endoplasmic reticulum
   D-Glucose [cytosol] ⇌ D-Glucose [endoplasmic reticulum]

50. Intracellular transport
   L-Glutamate [cytosol] ⇌ L-Glutamate [endoplasmic reticulum]

51. Glutathione transport via diffusion
   Reduced glutathione [cytosol] ⇌ Reduced glutathione [endoplasmic reticulum]

52. Gulonolactone endoplasmic reticular transport
   L-Gulono-1,4-lactone [cytosol] → L-Gulono-1,4-lactone [endoplasmic reticulum]

53. L-gulonate endoplasmic reticular export
   guln [endoplasmic reticulum] → guln [cytosol]

54. H2O endoplasmic reticulum transport
   H2O [cytosol] ⇌ H2O [endoplasmic reticulum]

55. Palmitate ER export
   Hexadecanoate (n-C16:0) [endoplasmic reticulum] → Hexadecanoate (n-C16:0) [cytosol]

56. Hydroxylated estrogen derivative transport
   4,17 dihydroxy estradiol [cytosol] ⇌ 4,17 dihydroxy estradiol [endoplasmic reticulum]

57. H transporter, endoplasmic reticulum
   H+ [cytosol] ⇌ H+ [endoplasmic reticulum]

58. Isopentenyl diphosphate transport (ER)
   Isopentenyl diphosphate [endoplasmic reticulum] ⇌ Isopentenyl diphosphate [cytosol]

59. Leukotriene intracellular transport
   Leukotriene A4 cytosol [cytosol] ⇌ Leukotriene A4 cytosol [endoplasmic reticulum]

60. Leukotriene intracellular transport
   Leukotriene B4(1-) [cytosol] ⇌ Leukotriene B4(1-) [endoplasmic reticulum]

61. Leukotriene intracellular transport
   Leukotriene D4 ER [cytosol] ⇌ Leukotriene D4 ER [endoplasmic reticulum]

62. Mannose efflux from endoplasmic reticulum
   D-Mannose [endoplasmic reticulum] → D-Mannose [cytosol]

63. Methanol transporter, endoplasmic reticulum
   Methanol [cytosol] ⇌ Methanol [endoplasmic reticulum]

64. NADH transporter, endoplasmic reticulum
   NADH [cytosol] → NADH [endoplasmic reticulum]

65. NADPH transporter, endoplasmic reticulum
   NADPH [cytosol] → NADPH [endoplasmic reticulum]

66. NADP transporter, endoplasmic reticulum
   NADP+ [endoplasmic reticulum] → NADP+ [cytosol]

67. NAD transporter, endoplasmic reticulum
   NAD+ [endoplasmic reticulum] → NAD+ [cytosol]

68. O2  transport  endoplasmic reticulum
   O2 [cytosol] ⇌ O2 [endoplasmic reticulum]

69. Phosphatidate scramblase
   Phosphatidic acid (homo sapiens) [cytosol] ⇌ Phosphatidic acid (homo sapiens) [endoplasmic reticulum]

70. Phosphatidylcholine scramblase
   Phosphatidylcholine (homo sapiens) [cytosol] ⇌ Phosphatidylcholine (homo sapiens) [endoplasmic reticulum]

71. Phosphatidylethanolamine scramblase
   Phosphatidylethanolamine (homo sapiens) [cytosol] ⇌ Phosphatidylethanolamine (homo sapiens) [endoplasmic reticulum]

72. Phosphate transport, endoplasmic reticulum
   Phosphate [endoplasmic reticulum] ⇌ Phosphate [cytosol]
   Genes: 2544

73. Diphosphate transporter, endoplasmic reticulum
   Diphosphate [cytosol] ⇌ Diphosphate [endoplasmic reticulum]

74. Pregnenolone intracellular transport
   Prgnlone c [cytosol] ⇌ Prgnlone c [endoplasmic reticulum]

75. Prostaglandin I2 transport (ER)
   Prostaglandin I2 [cytosol] ⇌ Prostaglandin I2 [endoplasmic reticulum]

76. Phosphatidylserine scramblase
   Phosphatidylserine (homo sapiens) [cytosol] ⇌ Phosphatidylserine (homo sapiens) [endoplasmic reticulum]

77. Retinoyl glucuronide efflux (13-cis) from ER
   13__cis__retnglc [endoplasmic reticulum] → 13__cis__retnglc [cytosol]

78. Retinoyl glucuronide efflux (13-cis)
   13__cis__retnglc [cytosol] → 13__cis__retnglc [extracellular]

79. Retinoyl glucuronide efflux from ER
   Retinoyl glucuronide [endoplasmic reticulum] → Retinoyl glucuronide [cytosol]

80. Retinoic acid transport in ER
   Retinoate [cytosol] → Retinoate [endoplasmic reticulum]

81. Retinoic acid transport in ER (13-cis)
   13__cis__retn [cytosol] → 13__cis__retn [endoplasmic reticulum]

82. SPH1Ptr
   Sphinganine 1 phosphate C18H39NO5P [cytosol] ⇌ Sphinganine 1 phosphate C18H39NO5P [endoplasmic reticulum]

83. Sphinganine intracellular transport
   Sphinganine C18H40NO2 [endoplasmic reticulum] ⇌ Sphinganine C18H40NO2 [cytosol]

84. Sphingosine intracellular transport
   Sphingosine cytosol [cytosol] ⇌ Sphingosine cytosol [endoplasmic reticulum]

85. Sphingosine-1-phosphate transport
   Sphingosine 1-phosphate [cytosol] ⇌ Sphingosine 1-phosphate [endoplasmic reticulum]

86. Trimethyl-L-lysine transport (ER to cytosol)
   N6,N6,N6-Trimethyl-L-lysine [endoplasmic reticulum] → N6,N6,N6-Trimethyl-L-lysine [cytosol]

87. Glucuronidated compound transport
   Testosterone 3-glucosiduronic acid [cytosol] ⇌ Testosterone 3-glucosiduronic acid [endoplasmic reticulum]

88. Testosterone intracellular transport
   Tststerone c [endoplasmic reticulum] ⇌ Tststerone c [cytosol]

89. Thromboxane A2 intracellular transport
   Thromboxane A2 [cytosol] ⇌ Thromboxane A2 [endoplasmic reticulum]

90. Lipid, flip-flop intracellular transport
   3alpha,7alpha-Dihydroxy-5beta-cholestane [cytosol] ⇌ 3alpha,7alpha-Dihydroxy-5beta-cholestane [endoplasmic reticulum]

91. Lipid, flip-flop intracellular transport
   7alpha-Hydroxycholest-4-en-3-one [cytosol] ⇌ 7alpha-Hydroxycholest-4-en-3-one [endoplasmic reticulum]

92. Lipid, flip-flop intracellular transport
   7alpha,12alpha-Dihydroxycholest-4-en-3-one [cytosol] ⇌ 7alpha,12alpha-Dihydroxycholest-4-en-3-one [endoplasmic reticulum]

93. Lipid, flip-flop intracellular transport
   7alpha,12alpha-Dihydroxycholest-4-en-3-one [mitochondrion] ⇌ 7alpha,12alpha-Dihydroxycholest-4-en-3-one [endoplasmic reticulum]

94. 24 trihydroxy cholesterol transport
   7-alpha,24(S)-Dihydroxycholesterol [endoplasmic reticulum] ⇌ 7-alpha,24(S)-Dihydroxycholesterol [cytosol]

95. 25 trihydroxy cholesterol transport
   7-alpha,25-Dihydroxycholesterol [endoplasmic reticulum] ⇌ 7-alpha,25-Dihydroxycholesterol [cytosol]

96. 27 trihydroxy cholesterol transport
   7-alpha,27-Dihydroxycholesterol [endoplasmic reticulum] ⇌ 7-alpha,27-Dihydroxycholesterol [cytosol]

97. Lipid, flip-flop intracellular transport
   3alpha,7alpha,12alpha-Trihydroxy-5beta-cholestane [cytosol] ⇌ 3alpha,7alpha,12alpha-Trihydroxy-5beta-cholestane [endoplasmic reticulum]

98. UDPGlcA endoplasmic reticulum transport via UMP antiport
   UDP-D-glucuronate [endoplasmic reticulum] + UMP C9H11N2O9P [cytosol] ⇌ UDP-D-glucuronate [cytosol] + UMP C9H11N2O9P [endoplasmic reticulum]
   Genes: Slc35d1

99. UDP-Glc endoplasmic reticulum transport via CMP antiport
   UDPglucose [cytosol] + UMP C9H11N2O9P [endoplasmic reticulum] ⇌ UDPglucose [endoplasmic reticulum] + UMP C9H11N2O9P [cytosol]

100. UDP-Xyl endoplasmic reticular transport via CMP antiport
   UMP C9H11N2O9P [endoplasmic reticulum] + UDP-D-xylose [cytosol] ⇌ UMP C9H11N2O9P [cytosol] + UDP-D-xylose [endoplasmic reticulum]

101. UDP-GalNAc endoplasmic reticulum transport via CMP antiport
   UMP C9H11N2O9P [endoplasmic reticulum] + UDP-N-acetyl-D-galactosamine [cytosol] ⇌ UMP C9H11N2O9P [cytosol] + UDP-N-acetyl-D-galactosamine [endoplasmic reticulum]
   Genes: Slc35d1

102. UMP transport (ER)
   UMP C9H11N2O9P [cytosol] ⇌ UMP C9H11N2O9P [endoplasmic reticulum]

Genes: Slc33a1, Cert1, Slc37a4, 2544, Slc35d1

Subsystem: Transport, Endoplasmic Reticular